De Novo Triacylglycerol Biosynthesis TG(20:3(5Z,8Z,11Z)/22:1(13Z)/22:5(4Z,7Z,10Z,13Z,16Z)) (SMP0023197, PW024072)

Organism: Homo sapiens
Category: Metabolite Pathway / Metabolic

Summary:
A triglyceride (TG, triacylglycerol, TAG, or triacylglyceride) is an ester derived from glycerol and three fatty acids. Triglycerides are the main constituents of body fat in humans and other animals, as well as vegetable fat. They are also present in the blood to enable the bidirectional transference of adipose fat and blood glucose from the liver, and are a major component of human skin oils. (Wikipedia) De novo biosynthesis of triglycerides is also known as the phosphatidic acid pathway, and it is mainly associated with the liver and adipose tissue. All membrane-localized enzymes are coloured dark green in the image. First, dihydroxyacetone phosphate (or glycerone phosphate) from glycolysis is used by the cytosolic enzyme glycerol-3-phosphate dehydrogenase [NAD(+)] to synthesize sn-glycerol 3-phosphate. Second, the mitochondrial outer membrane enzyme glycerol-3-phosphate acyltransferase esterifies an acyl-group to the sn-1 position of sn-glycerol 3-phosphate to form 1-acyl-sn-glycerol 3-phosphate (lysophosphatidic acid or LPA). The next three steps are localized to the endoplasmic reticulum membrane. The enzyme 1-acyl-sn-glycerol-3-phosphate acyltransferase converts LPA into phosphatidic acid (1,2-diacyl-sn-glycerol 3-phosphate) by esterifying an acyl-group to the sn-2 position of the glycerol backbone. Next, magnesium-dependent phosphatidate phosphatase catalyzes the conversion of phosphatidic acid into diacylglycerol. Last, the enzyme diacylglycerol O-acyltransferase synthesizes triacylglycerol from diacylglycerol and a fatty acyl-CoA.

Proteins:
Glycerol-3-phosphate acyltransferase 1, mitochondrial (GPAM, Q9HCL2); Glycerol-3-phosphate dehydrogenase [NAD(+)], cytoplasmic (GPD1, P21695); 1-acyl-sn-glycerol-3-phosphate acyltransferase alpha (AGPAT1, Q99943); Diacylglycerol O-acyltransferase 1 (DGAT1, O75907); Phosphatidate phosphatase LPIN1 (LPIN1, Q14693)

Metabolites:
Coenzyme A; DG(20:3(5Z,8Z,11Z)/22:1(13Z)/0:0); Dihydroxyacetone phosphate; Erucoyl-CoA; Glycerol 3-phosphate; Hydrogen Ion; LPA(20:3(5Z,8Z,11Z)/0:0); Meadoyl-CoA; NAD; NADH; Osbondoyl-CoA; PA(20:3(5Z,8Z,11Z)/22:1(13Z)); Phosphate; TG(20:3(5Z,8Z,11Z)/22:1(13Z)/22:5(4Z,7Z,10Z,13Z,16Z)); Water

Reactions and transport:
1. NADH + Dihydroxyacetone phosphate + Hydrogen Ion => NAD + Glycerol 3-phosphate; catalyst: Glycerol-3-phosphate dehydrogenase [NAD(+)], cytoplasmic (GPD1)
2. Meadoyl-CoA + Glycerol 3-phosphate => Coenzyme A + LPA(20:3(5Z,8Z,11Z)/0:0); catalyst: Glycerol-3-phosphate acyltransferase 1, mitochondrial (GPAM)
3. LPA(20:3(5Z,8Z,11Z)/0:0) + Erucoyl-CoA => Coenzyme A + PA(20:3(5Z,8Z,11Z)/22:1(13Z)); catalyst: 1-acyl-sn-glycerol-3-phosphate acyltransferase alpha (AGPAT1)
4. Water + PA(20:3(5Z,8Z,11Z)/22:1(13Z)) => Phosphate + DG(20:3(5Z,8Z,11Z)/22:1(13Z)/0:0); catalyst: Phosphatidate phosphatase LPIN1 (LPIN1)
5. Osbondoyl-CoA + DG(20:3(5Z,8Z,11Z)/22:1(13Z)/0:0) => Coenzyme A + TG(20:3(5Z,8Z,11Z)/22:1(13Z)/22:5(4Z,7Z,10Z,13Z,16Z)); catalyst: Diacylglycerol O-acyltransferase 1 (DGAT1)

Linked pathways:
Glycolysis via Dihydroxyacetone phosphate

References:
PMID 18238778, PMID 21873652, PMID 16214399, PMID 8944226, PMID 24549054, PMID 7772607, PMID 14702039, PMID 17974005